One subsystem of Rectum.out.p_ctg.gfa.seq.fa.len.linear.fa.bin.721 (ParkinsonLab/ChickenGIT_modeling), a genome-scale metabolic model of an organism or community that the file does not name: 5 reactions and 2 genes.

1. alpha-D-Glucose 1-phosphate 1,6-phosphomutase, EC 5.4.2.2, 2.7.5.1
   Glucose-1-phosphate <=> D-glucose-6-phosphate  (cytosol)
   Genes: sequence_2_358451_359968
   KEGG R08639; MetaNetX MNXR102548

2. D-Ribose 1,5-phosphomutase, EC 5.4.2.7, 2.7.5.6
   Ribose 1-phosphate <=> ribose-5-phosphate  (cytosol)
   Genes: sequence_2_1164710_1163559 or sequence_2_358451_359968
   MetaNetX MNXR106810

3. alpha-D-Hexose 1-phosphate 1,6-phosphomutase, EC 5.4.2.2, 2.7.5.1
   alpha-D-Hexose 1-phosphate <=> alpha-D-Hexose 6-phosphate  (cytosol)
   Genes: sequence_2_358451_359968
   KEGG R03319; MetaNetX MNXR108091

4. alpha-D-glucose 1,6-phosphomutase, EC 5.4.2.2, 2.7.5.1
   Glucose-1-phosphate <=> beta-D-Glucose 6-phosphate  (cytosol)
   Genes: sequence_2_358451_359968

5. D-Ribose 1,5-phosphomutase, EC 5.4.2.7, 2.7.5.6
   Ribose 1-phosphate <=> alpha-D-Ribose 5-phosphate  (cytosol)
   Genes: sequence_2_1164710_1163559 or sequence_2_358451_359968

Subsystem: glycogen degradation I